Pathway: Mycolic acid biosynthesis - Acidithiobacillus sp. M4-SHS-6
KEGG pathway acms00074
Organism: Acidithiobacillus sp. M4-SHS-6 (Prokaryotes > Bacteria > other Pseudomonadota > Acidithiobacillus)
Genes are placed on KEGG's reference pathway by orthology. The organism may not use every step.
Only part of this genome's gene assignments is listed here.
Class: Metabolism > Lipid metabolism

## Reactions
  Apo-[acyl-carrier protein] => Acyl-carrier protein. CoA + Apo-[acyl-carrier protein] <=> Adenosine 3',5'-bisphosphate + Acyl-carrier protein (R01625, EC 2.7.8.7). Catalysed by holo-[acyl-carrier protein] synthase: acpS (ACJU26_10160).
